Arginine and proline metabolism in an organism or community that the file does not name
Subsystem of bin62.mdl (vicru93/Community-scale-metabolic-modelling-in-AD), a genome-scale metabolic model of an organism or community that the file does not name. It holds 15 reactions and 17 genes.
The model file names no subsystems; reactions are grouped by the subsystem or pathway that their identifiers have in BiGG, VMH, KEGG or MetaCyc, so a group may be only a fragment of its pathway.

- H2O + L-Arginine → NH3 + Citrulline in the cytosol. L-Arginine iminohydrolase (EC 3.5.3.6), encoded by bin62.fa_assembly.RAST.CDS.731_mRNA and bin62.fa_assembly.RAST.CDS.731.
- H2O + N-Acetyl-L-citrulline ⇌ Acetate + Citrulline in the cytosol. N-acetyl-L-citrulline amidohydrolase (EC 3.5.1.16), encoded by bin62.fa_assembly.RAST.CDS.609_mRNA and bin62.fa_assembly.RAST.CDS.1624 and bin62.fa_assembly.RAST.CDS.1624_mRNA and bin62.fa_assembly.RAST.CDS.609.
- H2O + N-Acetylornithine ⇌ Acetate + Ornithine in the cytosol. N2-Acetyl-L-ornithine amidohydrolase (EC 3.5.1.14, 3.5.1.16), encoded by bin62.fa_assembly.RAST.CDS.609_mRNA and bin62.fa_assembly.RAST.CDS.1624 and bin62.fa_assembly.RAST.CDS.1624_mRNA and bin62.fa_assembly.RAST.CDS.609.
- Ornithine + Carbamoylphosphate → Phosphate + H+ + Citrulline in the cytosol. Carbamoyl-phosphate:L-ornithine carbamoyltransferase (EC 2.1.3.3), encoded by bin62.fa_assembly.RAST.CDS.730 and bin62.fa_assembly.RAST.CDS.730_mRNA.
- Ornithine + H+ → CO2 + Putrescine in the cytosol. L-ornithine carboxy-lyase (putrescine-forming) (EC 4.1.1.17), no gene assigned.
- FAD + L-Proline ⇌ FADH2 + 1-Pyrroline-5-carboxylate in the cytosol. Proline dehydrogenase (EC 1.5.99.8), encoded by bin62.fa_assembly.RAST.CDS.1826.
- O2 + D-Proline → H2O2 + H+ + 1-Pyrroline-2-carboxylate in the cytosol. D-Proline:oxygen oxidoreductase (deaminating) (EC 1.4.3.3), encoded by bin62.fa_assembly.RAST.CDS.1498_mRNA and bin62.fa_assembly.RAST.CDS.1498.
- O2 + cis-4-Hydroxy-D-proline → H2O2 + H+ + 1-Pyrroline-4-hydroxy-2-carboxylate in the cytosol. cis-4-Hydroxy-D-proline:oxygen oxidoreductase (deaminating) (EC 1.4.3.3), encoded by bin62.fa_assembly.RAST.CDS.1498_mRNA and bin62.fa_assembly.RAST.CDS.1498.
- H2O + NAD + L-Glutamate5-semialdehyde → NADH + L-Glutamate + 2 H+ in the cytosol. L-Glutamate 5-semialdehyde:NAD+ oxidoreductase (EC 1.2.1.88, 1.5.1.12), encoded by bin62.fa_assembly.RAST.CDS.1826.
- Acetyl-CoA + L-Glutamate → CoA + H+ + N-Acetyl-L-glutamate in the cytosol. Acetyl-CoA:L-glutamate N-acetyltransferase (EC 2.3.1.1), encoded by bin62.fa_assembly.RAST.CDS.816 and bin62.fa_assembly.RAST.CDS.1324 and bin62.fa_assembly.RAST.CDS.803_mRNA and bin62.fa_assembly.RAST.CDS.803 and bin62.fa_assembly.RAST.CDS.1324_mRNA and bin62.fa_assembly.RAST.CDS.816_mRNA.
- ATP + N-Acetyl-L-glutamate → n-acetylglutamyl-phosphate + ADP in the cytosol. ATP:N-acetyl-L-glutamate 5-phosphotransferase (EC 2.7.2.8), no gene assigned.
- NADPH + H+ + n-acetylglutamyl-phosphate → NADP + Phosphate + 2-Acetamido-5-oxopentanoate in the cytosol. N-acetyl-L-glutamate-5-semialdehyde:NADP+ 5-oxidoreductase (phosphrylating) (EC 1.2.1.38), no gene assigned.
- 2-Acetamido-5-oxopentanoate + L-Glutamate → 2-Oxoglutarate + N-Acetylornithine in the cytosol. N2-Acetyl-L-ornithine:2-oxoglutarate aminotransferase (EC 2.6.1.11), no gene assigned.
- L-Glutamate5-semialdehyde → H2O + H+ + 1-Pyrroline-5-carboxylate in the cytosol. L-glutamate 5-semialdehyde dehydratase (spontaneous), no gene assigned.
- Phosphocreatine → Phosphate + Creatinine in the cytosol. rxn05129, no gene assigned.